One subsystem of SRR9275434.asm1 (Gibbons-Lab/2021_microbiome_course_data), a genome-scale metabolic model of an organism or community that the file does not name: 5 reactions and 4 genes.
The model file names no subsystems; reactions are grouped by the subsystem or pathway that their identifiers have in BiGG, VMH, KEGG or MetaCyc, so a group may be only a fragment of its pathway.

1. Dihydrodipicolinate reductase (NADH) reversible, EC 1.3.1.26
   2,3-Dihydrodipicolinate + H+ + NADH -> NAD+ + 2,3,4,5-Tetrahydrodipicolinate  (cytosol)
   Genes: k141_15_386

2. L-2,3,4,5-tetrahydrodipicolinate N2-acetyltransferase, EC 2.3.1.-, 2.3.1.89
   Acetyl-CoA + H2O + 2,3,4,5-Tetrahydrodipicolinate <-> CoA + N-Acetyl-L-2-amino-6-oxopimelate  (cytosol)
   Genes: k141_110_72

3. E N-acetyl-L,L-diaminopimelate aminotransferase, EC 2.6.1.-
   L-Glutamate + N-Acetyl-L-2-amino-6-oxopimelate <-> 2-Oxoglutarate + N6-Acetyl-LL-2,6-diaminoheptanedioate  (cytosol)
   Genes: k141_54_39

4. AACT
   Acetyl-CoA + 2-Oxoglutarate + H2O + 2 H+ <-> CoA + 2 Hydroxybutane 1 2 4 tricarboxylate C7H7O7  (cytosol)
   Genes: k141_105_3

5. HICITD
   Homoisocitrate C7H7O7 + NAD+ <-> 2 Oxoadipate + CO2 + 3 H+ + NADH  (cytosol)
   Genes: k141_105_3

Subsystem: Lysine biosynthesis